Carbon metabolism - Alteromonas mediterranea U7
KEGG pathway amae01200
Organism: Alteromonas mediterranea U7 (Prokaryotes > Bacteria > other Gammaproteobacteria > Alteromonas)
Projected from a reference pathway through KEGG orthologs, so not all of it need apply to this organism.
Class: Pathway map

Pentose phosphate pathway (Pentose phosphate cycle) (module M00004, complete in this genome):
Step 1: beta-D-Glucose 6-phosphate => D-Glucono-1,5-lactone 6-phosphate. beta-D-Glucose 6-phosphate + NADP+ <=> D-Glucono-1,5-lactone 6-phosphate + NADPH + H+ (R02736, EC 1.1.1.363, 1.1.1.49). Catalysed by glucose-6-phosphate 1-dehydrogenase: I876_11865. Alternatively: beta-D-Glucose 6-phosphate + NAD+ <=> D-Glucono-1,5-lactone 6-phosphate + NADH + H+ (R10907, EC 1.1.1.363). Catalysed by glucose-6-phosphate 1-dehydrogenase: I876_11865.
Step 2: D-Glucono-1,5-lactone 6-phosphate => 6-Phospho-D-gluconate. D-Glucono-1,5-lactone 6-phosphate + H2O <=> 6-Phospho-D-gluconate (R02035, EC 3.1.1.31). Catalysed by 6-phosphogluconolactonase: I876_11860.
Step 3: 6-Phospho-D-gluconate => D-Ribulose 5-phosphate. 6-Phospho-D-gluconate + NADP+ <=> D-Ribulose 5-phosphate + CO2 + NADPH + H+ (R01528, EC 1.1.1.44). Catalysed by 6-phosphogluconate dehydrogenase: I876_11815. Alternatively: 6-Phospho-D-gluconate + NAD+ <=> D-Ribulose 5-phosphate + CO2 + NADH + H+ (R10221, EC 1.1.1.343). Catalysed by 6-phosphogluconate dehydrogenase: I876_11815.
Step 4: D-Ribulose 5-phosphate <=> D-Xylulose 5-phosphate (R01529, EC 5.1.3.1). Catalysed by ribulose-phosphate 3-epimerase: I876_02420.
Step 5: From the product of step 3: D-Ribulose 5-phosphate <=> D-Ribose 5-phosphate. D-Ribose 5-phosphate <=> D-Ribulose 5-phosphate (R01056, EC 5.3.1.6). Catalysed by ribose 5-phosphate isomerase A: I876_14520.
Step 6: D-Ribose 5-phosphate + D-Xylulose 5-phosphate <=> Sedoheptulose 7-phosphate + D-Glyceraldehyde 3-phosphate. Sedoheptulose 7-phosphate + D-Glyceraldehyde 3-phosphate <=> D-Ribose 5-phosphate + D-Xylulose 5-phosphate (R01641, EC 2.2.1.1). Catalysed by transketolase: I876_04170.
Step 7: Sedoheptulose 7-phosphate + D-Glyceraldehyde 3-phosphate <=> D-Erythrose 4-phosphate + D-Fructose 6-phosphate (R08575, EC 2.2.1.2). Catalysed by transaldolase: I876_14985.
Step 8: D-Erythrose 4-phosphate + D-Xylulose 5-phosphate <=> D-Fructose 6-phosphate + D-Glyceraldehyde 3-phosphate. D-Fructose 6-phosphate + D-Glyceraldehyde 3-phosphate <=> D-Erythrose 4-phosphate + D-Xylulose 5-phosphate (R01067, EC 2.2.1.1). Catalysed by transketolase: I876_04170.
Step 9: D-Fructose 6-phosphate <=> alpha-D-Glucose 6-phosphate. alpha-D-Glucose 6-phosphate <=> D-Fructose 6-phosphate (R13199, EC 5.3.1.9). Catalysed by glucose-6-phosphate isomerase: pgi (I876_14990).
Step 10: alpha-D-Glucose 6-phosphate <=> beta-D-Glucose 6-phosphate (R02739, EC 5.3.1.9). Catalysed by glucose-6-phosphate isomerase: pgi.

Glycolysis (Embden-Meyerhof pathway), glucose => pyruvate (module M00001, complete in this genome):
Step 1: alpha-D-Glucose => alpha-D-Glucose 6-phosphate. ATP + alpha-D-Glucose <=> ADP + alpha-D-Glucose 6-phosphate (R01786, EC 2.7.1.2). Catalysed by glucokinase: I876_11850.
Step 2: alpha-D-Glucose 6-phosphate <=> D-Fructose 6-phosphate. Reaction R13199 (pgi), as in step 9 of module M00004.
Step 3: D-Fructose 6-phosphate => D-Fructose 1,6-bisphosphate. ATP + D-Fructose 6-phosphate <=> ADP + D-Fructose 1,6-bisphosphate (R00756, EC 2.7.1.11). Catalysed by 6-phosphofructokinase 1: I876_09730.
Step 4: D-Fructose 1,6-bisphosphate <=> Glycerone phosphate + D-Glyceraldehyde 3-phosphate (R01068, EC 4.1.2.13). Catalysed by fructose-bisphosphate aldolase, class I: I876_04185.
Step 5: Glycerone phosphate <=> D-Glyceraldehyde 3-phosphate. D-Glyceraldehyde 3-phosphate <=> Glycerone phosphate (R01015, EC 5.3.1.1). Catalysed by triosephosphate isomerase (TIM): I876_09020.
Step 6: D-Glyceraldehyde 3-phosphate <=> 3-Phospho-D-glyceroyl phosphate. D-Glyceraldehyde 3-phosphate + Orthophosphate + NAD+ <=> 3-Phospho-D-glyceroyl phosphate + NADH + H+ (R01061, EC 1.2.1.12). Catalysed by glyceraldehyde 3-phosphate dehydrogenase (phosphorylating): I876_11800, I876_11835.
Step 7: 3-Phospho-D-glyceroyl phosphate <=> 3-Phospho-D-glycerate. ATP + 3-Phospho-D-glycerate <=> ADP + 3-Phospho-D-glyceroyl phosphate (R01512, EC 2.7.2.3). Catalysed by phosphoglycerate kinase: pgk (I876_04180).
Step 8: 3-Phospho-D-glycerate <=> 2-Phospho-D-glycerate. 2-Phospho-D-glycerate <=> 3-Phospho-D-glycerate (R01518, EC 5.4.2.11). Catalysed by 2,3-bisphosphoglycerate-dependent phosphoglycerate mutase: I876_02130.
Step 9: 2-Phospho-D-glycerate <=> Phosphoenolpyruvate. 2-Phospho-D-glycerate <=> Phosphoenolpyruvate + H2O (R00658, EC 4.2.1.11). Catalysed by enolase 1/2/3: eno (I876_04555).
Step 10: Phosphoenolpyruvate => Pyruvate. ATP + Pyruvate <=> ADP + Phosphoenolpyruvate (R00200, EC 2.7.1.40). Catalysed by pyruvate kinase: I876_11875.

Citrate cycle (TCA cycle, Krebs cycle) (module M00009, complete in this genome):
Step 1: Acetyl-CoA + Oxaloacetate <=> Citrate. Citrate + CoA <=> Acetyl-CoA + H2O + Oxaloacetate (R00351, EC 2.3.3.1, 2.3.3.5). Catalysed by citrate synthase: I876_09480; 2-methylcitrate synthase: I876_15225.
Step 2: Citrate => Isocitrate. Citrate <=> cis-Aconitate + H2O (R01325, EC 4.2.1.3). Catalysed by aconitate hydratase: I876_02140; aconitate hydratase 2 / 2-methylisocitrate dehydratase: I876_03730, I876_03760. Then: Isocitrate <=> cis-Aconitate + H2O (R01900, EC 4.2.1.3). Catalysed by aconitate hydratase: I876_02140; aconitate hydratase 2 / 2-methylisocitrate dehydratase: I876_03730, I876_03760. Alternatively: Citrate <=> Isocitrate (R01324, EC 4.2.1.3). Catalysed by aconitate hydratase: I876_02140; aconitate hydratase 2 / 2-methylisocitrate dehydratase: I876_03730, I876_03760.
Step 3: Isocitrate => 2-Oxoglutarate. Isocitrate + NADP+ <=> Oxalosuccinate + NADPH + H+ (R01899, EC 1.1.1.42). Catalysed by isocitrate dehydrogenase: I876_08820. Then: Oxalosuccinate <=> 2-Oxoglutarate + CO2 (R00268, EC 1.1.1.42). Catalysed by isocitrate dehydrogenase: I876_08820. Alternatively: Isocitrate + NADP+ <=> 2-Oxoglutarate + CO2 + NADPH + H+ (R00267, EC 1.1.1.42). Catalysed by isocitrate dehydrogenase: I876_08820. Alternatively: Isocitrate + NAD+ <=> 2-Oxoglutarate + CO2 + NADH + H+ (R00709, EC 1.1.1.41). Catalysed by isocitrate dehydrogenase (NAD+): I876_04715.
Step 4: 2-Oxoglutarate + Enzyme N6-(lipoyl)lysine => [Dihydrolipoyllysine-residue succinyltransferase] S-succinyldihydrolipoyllysine. 2-Oxoglutarate + Thiamin diphosphate <=> 3-Carboxy-1-hydroxypropyl-ThPP + CO2 (R00621, EC 1.2.4.2). Catalysed by 2-oxoglutarate dehydrogenase E1 component: sucA (I876_09505). Then: 3-Carboxy-1-hydroxypropyl-ThPP + Enzyme N6-(lipoyl)lysine <=> [Dihydrolipoyllysine-residue succinyltransferase] S-succinyldihydrolipoyllysine + Thiamin diphosphate (R03316, EC 1.2.4.2). Catalysed by 2-oxoglutarate dehydrogenase E1 component: sucA. Alternatively: 2-Oxoglutarate + Enzyme N6-(lipoyl)lysine <=> [Dihydrolipoyllysine-residue succinyltransferase] S-succinyldihydrolipoyllysine + CO2 (R01700, EC 1.2.4.2). Catalysed by 2-oxoglutarate dehydrogenase E1 component: sucA.
Step 5: [Dihydrolipoyllysine-residue succinyltransferase] S-succinyldihydrolipoyllysine => Succinyl-CoA + Enzyme N6-(dihydrolipoyl)lysine. Succinyl-CoA + Enzyme N6-(dihydrolipoyl)lysine <=> CoA + [Dihydrolipoyllysine-residue succinyltransferase] S-succinyldihydrolipoyllysine (R02570, EC 2.3.1.61). Catalysed by 2-oxoglutarate dehydrogenase E2 component (dihydrolipoamide succinyltransferase): I876_09510.
Step 6: Enzyme N6-(dihydrolipoyl)lysine => Enzyme N6-(lipoyl)lysine. Enzyme N6-(dihydrolipoyl)lysine + NAD+ <=> Enzyme N6-(lipoyl)lysine + NADH + H+ (R07618, EC 1.8.1.4). Catalysed by dihydrolipoyl dehydrogenase: I876_14575.
Step 7: Succinyl-CoA <=> Succinate. ATP + Succinate + CoA <=> ADP + Orthophosphate + Succinyl-CoA (R00405, EC 6.2.1.5). Catalysed by succinyl-CoA synthetase alpha subunit: I876_09520; succinyl-CoA synthetase beta subunit: I876_09515.
Step 8: Succinate <=> Fumarate. Quinone + Succinate <=> Hydroquinone + Fumarate (R02164, EC 1.3.5.1). Catalysed by succinate dehydrogenase flavoprotein subunit: sdhA (I876_09495); succinate dehydrogenase iron-sulfur subunit: I876_09500; succinate dehydrogenase cytochrome b subunit: I876_09485; succinate dehydrogenase membrane anchor subunit: I876_09490.
Step 9: Fumarate <=> (S)-Malate. (S)-Malate <=> Fumarate + H2O (R01082, EC 4.2.1.2). Catalysed by fumarate hydratase, class I: I876_10075; fumarate hydratase, class II: I876_15435.
Step 10: (S)-Malate <=> Oxaloacetate. (S)-Malate + NAD+ <=> Oxaloacetate + NADH + H+ (R00342, EC 1.1.1.37). Catalysed by malate dehydrogenase: I876_16745.

Methylcitrate cycle (module M00982, complete in this genome):
Step 1: Oxaloacetate + Propanoyl-CoA <=> 2-Methylcitrate. 2-Methylcitrate + CoA <=> Propanoyl-CoA + Oxaloacetate + H2O (R00931, EC 2.3.3.5). Catalysed by 2-methylcitrate synthase: I876_15225.
Step 2: 2-Methylcitrate => 2-Methyl-trans-aconitate. 2-Methylcitrate <=> 2-Methyl-trans-aconitate + H2O (R11263, EC 4.2.1.117). Catalysed by 2-methylcitrate dehydratase (2-methyl-trans-aconitate forming): I876_15230.
Step 3: 2-Methyl-trans-aconitate <=> (Z)-But-2-ene-1,2,3-tricarboxylate (R11264, EC 5.3.3.-). Catalysed by 2-methylaconitate isomerase: I876_15235.
Step 4: (Z)-But-2-ene-1,2,3-tricarboxylate <=> (2S,3R)-3-Hydroxybutane-1,2,3-tricarboxylate. (2S,3R)-3-Hydroxybutane-1,2,3-tricarboxylate <=> (Z)-But-2-ene-1,2,3-tricarboxylate + H2O (R04425, EC 4.2.1.99). Catalysed by aconitate hydratase 2 / 2-methylisocitrate dehydratase: I876_03730, I876_03760; aconitate hydratase A / 2-methylisocitrate dehydratase: I876_02140.
Step 5: (2S,3R)-3-Hydroxybutane-1,2,3-tricarboxylate <=> Succinate. (2S,3R)-3-Hydroxybutane-1,2,3-tricarboxylate <=> Pyruvate + Succinate (R00409, EC 4.1.3.30). Catalysed by isocitrate/methylisocitrate lyase: I876_13570; methylisocitrate lyase: prpB (I876_15220).
Step 6: Succinate <=> Fumarate. Reaction R02164 (sdhA, I876_09500, I876_09485, I876_09490), as in step 8 of module M00009.
Step 7: Fumarate <=> (S)-Malate. Reaction R01082 (I876_10075, I876_15435), as in step 9 of module M00009.
Step 8: (S)-Malate <=> Oxaloacetate. Reaction R00342 (I876_16745), as in step 10 of module M00009.

Glyoxylate cycle (module M00012, complete in this genome):
Step 1: Acetyl-CoA + Oxaloacetate <=> Citrate. Reaction R00351 (I876_09480, I876_15225), as in step 1 of module M00009.
Step 2: Citrate => cis-Aconitate. Reaction R01325 (I876_02140, I876_03730, I876_03760), as in step 2 of module M00009.
Step 3: cis-Aconitate => Isocitrate. Reaction R01900 (I876_02140, I876_03730, I876_03760), as in step 2 of module M00009.
Step 4: Isocitrate => Glyoxylate. Isocitrate <=> Succinate + Glyoxylate (R00479, EC 4.1.3.1). Catalysed by isocitrate/methylisocitrate lyase: I876_13570.
Step 5: Acetyl-CoA + Glyoxylate <=> (S)-Malate. (S)-Malate + CoA <=> Acetyl-CoA + H2O + Glyoxylate (R00472, EC 2.3.3.9). Catalysed by malate synthase: I876_13580.
Step 6: (S)-Malate <=> Oxaloacetate. Reaction R00342 (I876_16745), as in step 10 of module M00009.

Entner-Doudoroff pathway, glucose-6P => glyceraldehyde-3P + pyruvate (module M00008, complete in this genome):
Step 1: beta-D-Glucose 6-phosphate => D-Glucono-1,5-lactone 6-phosphate. Reaction R02736 (I876_11865), as in step 1 of module M00004.
Step 2: D-Glucono-1,5-lactone 6-phosphate => 6-Phospho-D-gluconate. Reaction R02035 (I876_11860), as in step 2 of module M00004.
Step 3: 6-Phospho-D-gluconate => 2-Dehydro-3-deoxy-6-phospho-D-gluconate. 6-Phospho-D-gluconate <=> 2-Dehydro-3-deoxy-6-phospho-D-gluconate + H2O (R02036, EC 4.2.1.12). Catalysed by phosphogluconate dehydratase: I876_11855.
Step 4: 2-Dehydro-3-deoxy-6-phospho-D-gluconate <=> D-Glyceraldehyde 3-phosphate + Pyruvate (R05605, EC 4.1.2.14). Catalysed by 2-dehydro-3-deoxyphosphogluconate aldolase / (4S)-4-hydroxy-2-oxoglutarate aldolase: I876_11845, I876_12000, I876_16125.

Serine biosynthesis, glycerate-3P => serine (module M00020, complete in this genome):
Step 1: 3-Phospho-D-glycerate => 3-Phosphonooxypyruvate. 3-Phospho-D-glycerate + NAD+ <=> 3-Phosphonooxypyruvate + NADH + H+ (R01513, EC 1.1.1.95). Catalysed by D-3-phosphoglycerate dehydrogenase / 2-oxoglutarate reductase: I876_14525.
Step 2: 3-Phosphonooxypyruvate => O-Phospho-L-serine. O-Phospho-L-serine + 2-Oxoglutarate <=> 3-Phosphonooxypyruvate + L-Glutamate (R04173, EC 2.6.1.52). Catalysed by phosphoserine aminotransferase: I876_10810.
Step 3: O-Phospho-L-serine => L-Serine. O-Phospho-L-serine + H2O <=> L-Serine + Orthophosphate (R00582, EC 3.1.3.3). Catalysed by phosphoserine phosphatase: I876_13000.

Cysteine biosynthesis, serine => cysteine (module M00021, complete in this genome):
Step 1: L-Serine => O-Acetyl-L-serine. L-Serine + Acetyl-CoA <=> O-Acetyl-L-serine + CoA (R00586, EC 2.3.1.30). Catalysed by serine O-acetyltransferase: I876_00870, I876_13440.
Step 2: O-Acetyl-L-serine + Hydrogen sulfide => L-Cysteine. O-Acetyl-L-serine + Hydrogen sulfide <=> L-Cysteine + Acetate (R00897, EC 2.5.1.47). Catalysed by cysteine synthase: I876_05855, I876_11020.

Phosphate acetyltransferase-acetate kinase pathway, acetyl-CoA => acetate (module M00579, complete in this genome):
Step 1: Acetyl-CoA <=> Acetyl phosphate. Acetyl-CoA + Orthophosphate <=> CoA + Acetyl phosphate (R00230, EC 2.3.1.8). Catalysed by phosphate acetyltransferase: I876_07085.
Step 2: Acetyl phosphate <=> Acetate. ATP + Acetate <=> ADP + Acetyl phosphate (R00315, EC 2.7.2.1). Catalysed by acetate kinase: I876_07080.

Reductive pentose phosphate cycle (Calvin cycle) (module M00165, partly present):
Step 1: CO2 + D-Ribulose 1,5-bisphosphate => 3-Phospho-D-glycerate. Reaction R00024. No gene is listed for this step.
Step 2: 3-Phospho-D-glycerate <=> 3-Phospho-D-glyceroyl phosphate. Reaction R01512 (pgk), as in step 7 of module M00001.
Step 3: 3-Phospho-D-glyceroyl phosphate <=> D-Glyceraldehyde 3-phosphate. Reaction R01061 (I876_11800, I876_11835), as in step 6 of module M00001.
Step 4: D-Glyceraldehyde 3-phosphate <=> Glycerone phosphate. Reaction R01015 (I876_09020), as in step 5 of module M00001.
Step 5: D-Glyceraldehyde 3-phosphate + Glycerone phosphate <=> D-Fructose 1,6-bisphosphate. Reaction R01068 (I876_04185), as in step 4 of module M00001.
Step 6: D-Fructose 1,6-bisphosphate => D-Fructose 6-phosphate. D-Fructose 1,6-bisphosphate + H2O <=> D-Fructose 6-phosphate + Orthophosphate (R00762, EC 3.1.3.11). Catalysed by fructose-1,6-bisphosphatase I: I876_00960.
Step 7: D-Fructose 6-phosphate + D-Glyceraldehyde 3-phosphate <=> D-Erythrose 4-phosphate + D-Xylulose 5-phosphate. Reaction R01067 (I876_04170), as in step 8 of module M00004.
Step 8: D-Erythrose 4-phosphate + Glycerone phosphate => Sedoheptulose 1,7-bisphosphate. Sedoheptulose 1,7-bisphosphate <=> Glycerone phosphate + D-Erythrose 4-phosphate (R01829, EC 4.1.2.13). Catalysed by fructose-bisphosphate aldolase, class I: I876_04185.
Step 9: From the product of step 7: D-Erythrose 4-phosphate + D-Fructose 6-phosphate <=> Sedoheptulose 7-phosphate + D-Glyceraldehyde 3-phosphate. Reaction R08575 (I876_14985), as in step 7 of module M00004.
Step 10: From the product of step 8: Sedoheptulose 1,7-bisphosphate => Sedoheptulose 7-phosphate. Reaction R01845. No gene is listed for this step.
Step 11: Sedoheptulose 7-phosphate + D-Glyceraldehyde 3-phosphate <=> D-Ribose 5-phosphate + D-Xylulose 5-phosphate. Reaction R01641 (I876_04170), as in step 6 of module M00004.
Step 12: D-Ribose 5-phosphate <=> D-Ribulose 5-phosphate. Reaction R01056 (I876_14520), as in step 5 of module M00004.
Step 13: From the product of step 11: D-Xylulose 5-phosphate <=> D-Ribulose 5-phosphate. Reaction R01529 (I876_02420), as in step 4 of module M00004.
Step 14: D-Ribulose 5-phosphate => D-Ribulose 1,5-bisphosphate. ATP + D-Ribulose 5-phosphate <=> ADP + D-Ribulose 1,5-bisphosphate (R01523, EC 2.7.1.19). Catalysed by phosphoribulokinase: I876_18815.

Photorespiration (module M00532, partly present):
Step 1: D-Ribulose 1,5-bisphosphate => 2-Phosphoglycolate + 3-Phospho-D-glycerate. Reaction R03140. No gene is listed for this step.
Step 2: 2-Phosphoglycolate => Glycolate. Reaction R01334. No gene is listed for this step.
Step 3: Glycolate + Oxygen => Glyoxylate + Hydrogen peroxide. Reaction R00475. No gene is listed for this step.
Step 4: Hydrogen peroxide => Oxygen. 2 Hydrogen peroxide <=> Oxygen + 2 H2O (R00009, EC 1.11.1.6). Catalysed by catalase: I876_02515, I876_12235.
Step 5: From the product of step 3: Glyoxylate + L-Glutamate => 2-Oxoglutarate + Glycine. Glycine + 2-Oxoglutarate <=> Glyoxylate + L-Glutamate (R00372, EC 2.6.1.44). Catalysed by alanine-glyoxylate transaminase / serine-glyoxylate transaminase / serine-pyruvate transaminase: I876_10130.
* Alternative to step 5: Glyoxylate => Glycine. L-Alanine + Glyoxylate <=> Pyruvate + Glycine (R00369, EC 2.6.1.44). Catalysed by alanine-glyoxylate transaminase / serine-glyoxylate transaminase / serine-pyruvate transaminase: I876_10130.
Step 6: Glycine => L-Serine. 5,10-Methylenetetrahydrofolate + Glycine + H2O <=> Tetrahydrofolate + L-Serine (R00945, EC 2.1.2.1). Catalysed by glycine hydroxymethyltransferase: glyA (I876_12970).
Step 7: L-Serine + Glyoxylate <=> Hydroxypyruvate + Glycine (R00588, EC 2.6.1.45). Catalysed by alanine-glyoxylate transaminase / serine-glyoxylate transaminase / serine-pyruvate transaminase: I876_10130.
Step 8: Hydroxypyruvate => D-Glycerate. D-Glycerate + NAD+ <=> Hydroxypyruvate + NADH + H+ (R01388, EC 1.1.1.29). Catalysed by glycerate dehydrogenase: I876_19240.
Step 9: D-Glycerate => 3-Phospho-D-glycerate. ATP + D-Glycerate <=> ADP + 3-Phospho-D-glycerate (R01514, EC 2.7.1.31). Catalysed by D-glycerate 3-kinase: I876_10970.
Step 10: From the product of step 7: Glycine => Ammonia. Glycine + Tetrahydrofolate + NAD+ <=> 5,10-Methylenetetrahydrofolate + Ammonia + CO2 + NADH + H+ (R01221, EC 1.4.1.27). Catalysed by dihydrolipoyl dehydrogenase: I876_14575.

Formaldehyde assimilation, serine pathway (module M00346, partly present):
Step 1: Glycine => L-Serine. Reaction R00945 (glyA), as in step 6 of module M00532.
Step 2: L-Serine => Hydroxypyruvate. Reaction R00588 (I876_10130), as in step 7 of module M00532.
Step 3: Hydroxypyruvate => D-Glycerate. Reaction R01388 (I876_19240), as in step 8 of module M00532.
Step 4: D-Glycerate => 2-Phospho-D-glycerate. D-Glycerate + ATP <=> 2-Phospho-D-glycerate + ADP (R08572, EC 2.7.1.165). Catalysed by glycerate 2-kinase: I876_15250.
Step 5: 2-Phospho-D-glycerate <=> Phosphoenolpyruvate. Reaction R00658 (eno), as in step 9 of module M00001.
Step 6: Phosphoenolpyruvate => Oxaloacetate. Orthophosphate + Oxaloacetate <=> H2O + Phosphoenolpyruvate + CO2 (R00345, EC 4.1.1.31). Catalysed by phosphoenolpyruvate carboxylase: I876_16730.
Step 7: Oxaloacetate <=> (S)-Malate. Reaction R00342 (I876_16745), as in step 10 of module M00009.
Step 8: (S)-Malate => L-Malyl-CoA. Reaction R01256. No gene is listed for this step.
Step 9: L-Malyl-CoA <=> Glyoxylate. Reaction R00473. No gene is listed for this step.
Step 10: Glyoxylate => Glycine. Reaction R00588 (I876_10130), as in step 7 of module M00532.

Further reactions:
* Acetyl-CoA => Malonyl-CoA. ATP + Acetyl-CoA + HCO3- <=> ADP + Orthophosphate + Malonyl-CoA (R00742, EC 6.4.1.2). Catalysed by acetyl-CoA carboxylase, biotin carboxylase subunit: I876_18715; acetyl-CoA carboxylase carboxyl transferase subunit alpha: I876_04880; acetyl-CoA carboxylase carboxyl transferase subunit beta: I876_12290; acetyl-CoA carboxylase biotin carboxyl carrier protein: I876_18710.
* 3-Hydroxypropionyl-CoA => Propenoyl-CoA. 3-Hydroxypropionyl-CoA <=> Propenoyl-CoA + H2O (R03045, EC 4.2.1.17). Catalysed by 3-hydroxyacyl-CoA dehydrogenase / enoyl-CoA hydratase / 3-hydroxybutyryl-CoA epimerase: fadJ (I876_06240); 3-hydroxyacyl-CoA dehydrogenase / enoyl-CoA hydratase / 3-hydroxybutyryl-CoA epimerase / enoyl-CoA isomerase: fadB (I876_03035).
* Crotonoyl-CoA <=> (S)-3-Hydroxybutanoyl-CoA. (S)-3-Hydroxybutanoyl-CoA <=> Crotonoyl-CoA + H2O (R03026, EC 4.2.1.17). Catalysed by 3-hydroxyacyl-CoA dehydrogenase / enoyl-CoA hydratase / 3-hydroxybutyryl-CoA epimerase: fadJ; 3-hydroxyacyl-CoA dehydrogenase / enoyl-CoA hydratase / 3-hydroxybutyryl-CoA epimerase / enoyl-CoA isomerase: fadB.
* (S)-3-Hydroxybutanoyl-CoA <=> Acetoacetyl-CoA. (S)-3-Hydroxybutanoyl-CoA + NAD+ <=> Acetoacetyl-CoA + NADH + H+ (R01975, EC 1.1.1.35). Catalysed by 3-hydroxyacyl-CoA dehydrogenase / enoyl-CoA hydratase / 3-hydroxybutyryl-CoA epimerase: fadJ; 3-hydroxyacyl-CoA dehydrogenase / enoyl-CoA hydratase / 3-hydroxybutyryl-CoA epimerase / enoyl-CoA isomerase: fadB; 3-hydroxyacyl-CoA dehydrogenase: I876_08360.
* Acetoacetyl-CoA <=> Acetyl-CoA. 2 Acetyl-CoA <=> CoA + Acetoacetyl-CoA (R00238, EC 2.3.1.16, 2.3.1.9). Catalysed by acetyl-CoA C-acetyltransferase: I876_08020, I876_08365.
* Pyruvate => Phosphoenolpyruvate. ATP + Pyruvate + H2O <=> AMP + Phosphoenolpyruvate + Orthophosphate (R00199, EC 2.7.9.2). Catalysed by pyruvate, water dikinase: I876_08750.
* (S)-Malate <=> Pyruvate. (S)-Malate + NAD+ <=> Pyruvate + CO2 + NADH + H+ (R00214, EC 1.1.1.38). Catalysed by malate dehydrogenase (oxaloacetate-decarboxylating): I876_02490.
* Acetate => Acetyl-CoA. ATP + Acetate + CoA <=> AMP + Diphosphate + Acetyl-CoA (R00235, EC 6.2.1.1). Catalysed by acetyl-CoA synthetase: I876_16860.
* 10-Formyltetrahydrofolate => 5,10-Methenyltetrahydrofolate. 5,10-Methenyltetrahydrofolate + H2O <=> 10-Formyltetrahydrofolate + H+ (R01655, EC 3.5.4.9). Catalysed by methylenetetrahydrofolate dehydrogenase (NADP+) / methenyltetrahydrofolate cyclohydrolase: I876_13270.
* 5,10-Methenyltetrahydrofolate => 5,10-Methylenetetrahydrofolate. 5,10-Methylenetetrahydrofolate + NADP+ <=> 5,10-Methenyltetrahydrofolate + NADPH (R01220, EC 1.5.1.5). Catalysed by methylenetetrahydrofolate dehydrogenase (NADP+) / methenyltetrahydrofolate cyclohydrolase: I876_13270.
* 5,10-Methylenetetrahydrofolate => 5-Methyltetrahydrofolate. 5-Methyltetrahydrofolate + NAD+ <=> 5,10-Methylenetetrahydrofolate + NADH + H+ (R07168, EC 1.5.1.54). Catalysed by methylenetetrahydrofolate reductase (NADH): I876_17615.
* 3-Oxopropanoate => Acetyl-CoA. 3-Oxopropanoate + CoA + NAD+ <=> Acetyl-CoA + CO2 + NADH + H+ (R00705, EC 1.2.1.18, 1.2.1.27). Catalysed by malonate-semialdehyde dehydrogenase (acetylating) / methylmalonate-semialdehyde dehydrogenase: I876_15990, I876_16600.
* 3-Oxopropanoate => Acetyl-CoA. 3-Oxopropanoate + CoA + NADP+ <=> Acetyl-CoA + CO2 + NADPH + H+ (R00706, EC 1.2.1.18). Catalysed by malonate-semialdehyde dehydrogenase (acetylating) / methylmalonate-semialdehyde dehydrogenase: I876_15990, I876_16600.
* 2-Dehydro-3-deoxy-D-gluconate => 2-Dehydro-3-deoxy-6-phospho-D-gluconate. ATP + 2-Dehydro-3-deoxy-D-gluconate <=> ADP + 2-Dehydro-3-deoxy-6-phospho-D-gluconate (R01541, EC 2.7.1.45). Catalysed by 2-dehydro-3-deoxygluconokinase: I876_12005, I876_16130.
* Oxaloacetate => Phosphoenolpyruvate. ATP + Oxaloacetate <=> ADP + Phosphoenolpyruvate + CO2 (R00341, EC 4.1.1.49). Catalysed by phosphoenolpyruvate carboxykinase (ATP): I876_18850.
* (S)-Malate <=> Pyruvate + CO2. (S)-Malate + NADP+ <=> Pyruvate + CO2 + NADPH + H+ (R00216, EC 1.1.1.40). Catalysed by malate dehydrogenase (oxaloacetate-decarboxylating)(NADP+): I876_17605.
* Dihydrolipoylprotein => Lipoylprotein. Dihydrolipoylprotein + NAD+ <=> Lipoylprotein + NADH + H+ (R03815, EC 1.8.1.4). Catalysed by dihydrolipoyl dehydrogenase: I876_14575.
* D-Ribose 5-phosphate <=> 5-Phospho-alpha-D-ribose 1-diphosphate. ATP + D-Ribose 5-phosphate <=> AMP + 5-Phospho-alpha-D-ribose 1-diphosphate (R01049, EC 2.7.6.1). Catalysed by ribose-phosphate pyrophosphokinase: I876_07225.
* Pyruvate => Acetyl-CoA. Pyruvate + CoA + NAD+ <=> Acetyl-CoA + CO2 + NADH + H+ (R00209, EC 1.2.1.104). Catalysed by pyruvate dehydrogenase E1 component: aceE (I876_14585); dihydrolipoyl dehydrogenase: I876_14575; pyruvate dehydrogenase E2 component (dihydrolipoyllysine-residue acetyltransferase): I876_14580.
* Crotonoyl-CoA => Butanoyl-CoA. Butanoyl-CoA + NAD+ <=> Crotonoyl-CoA + NADH + H+ (R01171, EC 1.3.1.44). Catalysed by enoyl-[acyl-carrier protein] reductase / trans-2-enoyl-CoA reductase (NAD+): I876_16720.
* 2-Oxoglutarate => Succinyl-CoA. 2-Oxoglutarate + CoA + NAD+ <=> Succinyl-CoA + CO2 + NADH + H+ (R08549, EC 1.2.1.105). Catalysed by 2-oxoglutarate dehydrogenase E1 component: sucA; dihydrolipoyl dehydrogenase: I876_14575; 2-oxoglutarate dehydrogenase E2 component (dihydrolipoamide succinyltransferase): I876_09510.
* alpha-D-Glucose 6-phosphate <=> beta-D-Fructose 6-phosphate (R02740, EC 5.3.1.9). Catalysed by glucose-6-phosphate isomerase: pgi.
* L-Serine => Ammonia + Pyruvate. L-Serine <=> Pyruvate + Ammonia (R00220, EC 4.3.1.17, 4.3.1.19). Catalysed by L-serine dehydratase: I876_10060; threonine dehydratase: I876_19170.
* Formate => CO2. Formate + NAD+ <=> H+ + CO2 + NADH (R00519, EC 1.17.1.9). Catalysed by formate dehydrogenase iron-sulfur subunit: I876_05030; formate dehydrogenase subunit gamma: I876_05045.
* Formaldehyde => Formate. S-Formylglutathione + H2O <=> Formate + Glutathione (R00527, EC 3.1.2.12). Catalysed by S-formylglutathione hydrolase: I876_16385.
* Formaldehyde => Formate. S-(Hydroxymethyl)glutathione + NAD+ <=> S-Formylglutathione + NADH + H+ (R06983, EC 1.1.1.284). Catalysed by S-(hydroxymethyl)glutathione dehydrogenase / alcohol dehydrogenase: I876_15030.

Modules complete in this genome:
* Serine biosynthesis, glycerate-3P => serine (M00020)
* Cysteine biosynthesis, serine => cysteine (M00021)
* Citrate cycle, first carbon oxidation, oxaloacetate => 2-oxoglutarate (M00010)
* Citrate cycle, second carbon oxidation, 2-oxoglutarate => oxaloacetate (M00011)
* Glyoxylate cycle (M00012)
* Glycolysis, core module involving three-carbon compounds (M00002)
* Pentose phosphate pathway (Pentose phosphate cycle) (M00004)
* PRPP biosynthesis, ribose-5P => PRPP (M00005)
* Pentose phosphate pathway, oxidative phase, glucose-6P => ribulose-5P (M00006)
* Glycolysis (Embden-Meyerhof pathway), glucose => pyruvate (M00001)
* Pentose phosphate pathway, non-oxidative phase, fructose-6P => ribose-5P (M00007)
* Entner-Doudoroff pathway, glucose-6P => glyceraldehyde-3P + pyruvate (M00008)
* Citrate cycle (TCA cycle, Krebs cycle) (M00009)
* Phosphate acetyltransferase-acetate kinase pathway, acetyl-CoA => acetate (M00579)
* CAM (Crassulacean acid metabolism), dark (M00168)
* Pyruvate oxidation, pyruvate => acetyl-CoA (M00307)
* Methylcitrate cycle (M00982)
